# De Novo Triacylglycerol Biosynthesis TG(20:3(5Z,8Z,11Z)/18:3(9Z,12Z,15Z)/18:4(6Z,9Z,12Z,15Z)) (SMP0023319, PW024194)

Organism: Homo sapiens
Category: Metabolite Pathway / Metabolic

## Description
A triglyceride (TG, triacylglycerol, TAG, or triacylglyceride) is an ester derived from glycerol and three fatty acids. Triglycerides are the main constituents of body fat in humans and other animals, as well as vegetable fat. They are also present in the blood to enable the bidirectional transference of adipose fat and blood glucose from the liver, and are a major component of human skin oils. (Wikipedia) De novo biosynthesis of triglycerides is also known as the phosphatidic acid pathway, and it is mainly associated with the liver and adipose tissue. All membrane-localized enzymes are coloured dark green in the image. First, dihydroxyacetone phosphate (or glycerone phosphate) from glycolysis is used by the cytosolic enzyme glycerol-3-phosphate dehydrogenase [NAD(+)] to synthesize sn-glycerol 3-phosphate. Second, the mitochondrial outer membrane enzyme glycerol-3-phosphate acyltransferase esterifies an acyl-group to the sn-1 position of sn-glycerol 3-phosphate to form 1-acyl-sn-glycerol 3-phosphate (lysophosphatidic acid or LPA). The next three steps are localized to the endoplasmic reticulum membrane. The enzyme 1-acyl-sn-glycerol-3-phosphate acyltransferase converts LPA into phosphatidic acid (1,2-diacyl-sn-glycerol 3-phosphate) by esterifying an acyl-group to the sn-2 position of the glycerol backbone. Next, magnesium-dependent phosphatidate phosphatase catalyzes the conversion of phosphatidic acid into diacylglycerol. Last, the enzyme diacylglycerol O-acyltransferase synthesizes triacylglycerol from diacylglycerol and a fatty acyl-CoA.

## Steps
1. NADH + Dihydroxyacetone phosphate + Hydrogen Ion => NAD + Glycerol 3-phosphate; catalyst: Glycerol-3-phosphate dehydrogenase [NAD(+)], cytoplasmic (GPD1)
2. Meadoyl-CoA + Glycerol 3-phosphate => Coenzyme A + LPA(20:3(5Z,8Z,11Z)/0:0); catalyst: Glycerol-3-phosphate acyltransferase 1, mitochondrial (GPAM)
3. alpha-Linolenoyl-CoA + LPA(20:3(5Z,8Z,11Z)/0:0) => Coenzyme A + PA(20:3(5Z,8Z,11Z)/18:3(9Z,12Z,15Z)); catalyst: 1-acyl-sn-glycerol-3-phosphate acyltransferase alpha (AGPAT1)
4. Water + PA(20:3(5Z,8Z,11Z)/18:3(9Z,12Z,15Z)) => Phosphate + DG(20:3(5Z,8Z,11Z)/18:3(9Z,12Z,15Z)/0:0); catalyst: Phosphatidate phosphatase LPIN1 (LPIN1)
5. DG(20:3(5Z,8Z,11Z)/18:3(9Z,12Z,15Z)/0:0) + Stearidonoyl-CoA => Coenzyme A + TG(20:3(5Z,8Z,11Z)/18:3(9Z,12Z,15Z)/18:4(6Z,9Z,12Z,15Z)); catalyst: Diacylglycerol O-acyltransferase 1 (DGAT1)

## Linked pathways
Glycolysis via Dihydroxyacetone phosphate

## Proteins
Glycerol-3-phosphate acyltransferase 1, mitochondrial (GPAM, Q9HCL2); Glycerol-3-phosphate dehydrogenase [NAD(+)], cytoplasmic (GPD1, P21695); 1-acyl-sn-glycerol-3-phosphate acyltransferase alpha (AGPAT1, Q99943); Diacylglycerol O-acyltransferase 1 (DGAT1, O75907); Phosphatidate phosphatase LPIN1 (LPIN1, Q14693)

## Metabolites
Coenzyme A; DG(20:3(5Z,8Z,11Z)/18:3(9Z,12Z,15Z)/0:0); Dihydroxyacetone phosphate; Glycerol 3-phosphate; Hydrogen Ion; LPA(20:3(5Z,8Z,11Z)/0:0); Meadoyl-CoA; NAD; NADH; PA(20:3(5Z,8Z,11Z)/18:3(9Z,12Z,15Z)); Phosphate; Stearidonoyl-CoA; TG(20:3(5Z,8Z,11Z)/18:3(9Z,12Z,15Z)/18:4(6Z,9Z,12Z,15Z)); Water; alpha-Linolenoyl-CoA

## References
PMID 18238778, PMID 21873652, PMID 16214399, PMID 8944226, PMID 24549054, PMID 7772607, PMID 14702039, PMID 17974005